Organism: Rattus norvegicus
Category: Metabolite Pathway / Metabolic
Propagated by homology from SMP0023898

Summary:
A triglyceride (TG, triacylglycerol, TAG, or triacylglyceride) is an ester derived from glycerol and three fatty acids. Triglycerides are the main constituents of body fat in humans and other animals, as well as vegetable fat. They are also present in the blood to enable the bidirectional transference of adipose fat and blood glucose from the liver, and are a major component of human skin oils. (Wikipedia) De novo biosynthesis of triglycerides is also known as the phosphatidic acid pathway, and it is mainly associated with the liver and adipose tissue. All membrane-localized enzymes are coloured dark green in the image. First, dihydroxyacetone phosphate (or glycerone phosphate) from glycolysis is used by the cytosolic enzyme glycerol-3-phosphate dehydrogenase [NAD(+)] to synthesize sn-glycerol 3-phosphate. Second, the mitochondrial outer membrane enzyme glycerol-3-phosphate acyltransferase esterifies an acyl-group to the sn-1 position of sn-glycerol 3-phosphate to form 1-acyl-sn-glycerol 3-phosphate (lysophosphatidic acid or LPA). The next three steps are localized to the endoplasmic reticulum membrane. The enzyme 1-acyl-sn-glycerol-3-phosphate acyltransferase converts LPA into phosphatidic acid (1,2-diacyl-sn-glycerol 3-phosphate) by esterifying an acyl-group to the sn-2 position of the glycerol backbone. Next, magnesium-dependent phosphatidate phosphatase catalyzes the conversion of phosphatidic acid into diacylglycerol. Last, the enzyme diacylglycerol O-acyltransferase synthesizes triacylglycerol from diacylglycerol and a fatty acyl-CoA.

Reactions among these elements:
1. Dihydroxyacetone phosphate + NADH => Glycerol 3-phosphate + NAD; catalysed by Glycerol-3-phosphate dehydrogenase [NAD(+)], cytoplasmic
2. Nervonoyl-CoA + Glycerol 3-phosphate => Coenzyme A + LysoPA(24:1(15Z)/0:0); catalysed by Glycerol-3-phosphate acyltransferase (Gpat2)
3. LysoPA(24:1(15Z)/0:0) + cis-Vaccenoyl-CoA => Coenzyme A + PA(24:1(15Z)/18:1(11Z)); catalysed by 1-Acyl-sn-glycerol-3-phosphate acyltransferase
4. PA(24:1(15Z)/18:1(11Z)) + Water => DG(24:1(15Z)/18:1(11Z)/0:0) + Phosphate; catalysed by Phosphatidate phosphatase
5. DG(24:1(15Z)/18:1(11Z)/0:0) + Docosadienoyl-CoA => TG(24:1(15Z)/18:1(11Z)/22:2(13Z,16Z)) + Coenzyme A; catalysed by Diacylglycerol O-acyltransferase

Proteins:
Glycerol-3-phosphate dehydrogenase [NAD(+)], cytoplasmic (Gpd1, Q5I0F4)

Metabolites:
cis-Vaccenoyl-CoA; Coenzyme A; DG(24:1(15Z)/18:1(11Z)/0:0); Dihydroxyacetone phosphate; Docosadienoyl-CoA; Glycerol 3-phosphate; Hydrogen Ion; LysoPA(24:1(15Z)/0:0); NAD; NADH; Nervonoyl-CoA; PA(24:1(15Z)/18:1(11Z)); Phosphate; TG(24:1(15Z)/18:1(11Z)/22:2(13Z,16Z)); Water

References:
PMID 15057822, PMID 22673903

Pathway: De Novo Triacylglycerol Biosynthesis TG(24:1(15Z)/18:1(11Z)/22:2(13Z,16Z)) (SMP0172693)